NAD phosphorylation and transhydrogenation in an organism or community that the file does not name
Subsystem of TRUNC_050 (petemeng/metagenomics-best-practices), a genome-scale metabolic model of an organism or community that the file does not name. It holds 8 reactions and 3 genes.

- ATP + NAD => H+ + ADP + NADP in the cytosol. ATP:NAD+ 2'-phosphotransferase (EC 2.7.1.23), encoded by TRUNC_050__k141_50134_44.
- NAD + NADPH <=> NADP + NADH in the cytosol. NADPH:NAD+ oxidoreductase (B-specific) (EC 7.1.1.1), encoded by TRUNC_050__k141_16170_35 and TRUNC_050__k141_16170_37.
- NADP [cytosol] + NADH [cytosol] + 2 H+ [extracellular space] => 2 H+ [cytosol] + NAD [cytosol] + NADPH [cytosol]. NAD(P) transhydrogenase (periplasm) (EC 7.1.1.1), encoded by TRUNC_050__k141_16170_35 and TRUNC_050__k141_16170_37.
- NAD + GTP => H+ + NADP + GDP in the cytosol. NAD kinase (GTP) (EC 2.7.1.23), encoded by TRUNC_050__k141_50134_44.
- NAD + dATP => H+ + NADP + dADP in the cytosol. NAD kinase (dATP) (EC 2.7.1.23), encoded by TRUNC_050__k141_50134_44.
- NAD + dGTP => H+ + NADP + dGDP in the cytosol. NAD kinase (dGTP) (EC 2.7.1.23), encoded by TRUNC_050__k141_50134_44.
- NAD + dCTP => H+ + NADP + dCDP in the cytosol. NAD kinase (dCTP) (EC 2.7.1.23), encoded by TRUNC_050__k141_50134_44.
- NAD + TTP => H+ + NADP + dTDP in the cytosol. NAD kinase (dTTP) (EC 2.7.1.23), encoded by TRUNC_050__k141_50134_44.

Genes: TRUNC_050__k141_50134_44, TRUNC_050__k141_16170_35, TRUNC_050__k141_16170_37